Cysteine and methionine metabolism in Yarrowia lipolytica CLIB122
Subsystem of blankName (bioengtaltech/eciYali5-GEM), a genome-scale metabolic model of Yarrowia lipolytica CLIB122. It holds 21 reactions and 20 genes.

- L-homoserine + acetyl-CoA -> O-acetyl-L-homoserine + coenzyme A in the cytoplasm. homoserine O-trans-acetylase, encoded by YALI0E00836g.
- L-cysteine + O-acetyl-L-homoserine -> H+_p+1 + acetate + L-cystathionine in the cytoplasm. cystathionine gamma-synthase, encoded by YALI0D17402g.
- H+_p+1 + S-adenosyl-L-methionine -> S-adenosylmethioninamine + carbon dioxide in the cytoplasm. adenosylmethionine decarboxylase, encoded by YALI0E20361g.
- S-adenosylmethioninamine + putrescine -> H+_p+1 + 5'-S-methyl-5'-thioadenosine + spermidine in the cytoplasm. spermidine synthase, encoded by YALI0E04763g or YALI0E33143g.
- L-cysteine + O-succinyl-L-homoserine <-> H+_p+1 + L-cystathionine + succinate in the cytoplasm. O-succinylhomoserine lyase (L-cysteine), encoded by YALI0D00605g or YALI0F05874g.
- H2O + L-cystathionine -> pyruvate + L-homocysteine + ammonium in the cytoplasm. cystathionine b-lyase, encoded by YALI0D00605g.
- L-homocysteine + S-adenosyl-L-methionine -> H+_p+1 + S-adenosyl-L-homocysteine + L-methionine in the cytoplasm. homocysteine S-methyltransferase, encoded by YALI0F25641g.
- S-adenosyl-L-homocysteine + H2O -> L-homocysteine + adenosine in the cytoplasm. adenosylhomocysteinase, encoded by YALI0F11759g.
- 5-methyltetrahydropteroyltri-L-glutamic acid + L-homocysteine -> tetrahydropteroyltri-L-glutamic acid + L-methionine in the cytoplasm. 5-methyltetrahydropteroyltriglutamate-homocysteine S-methyltransferase, encoded by YALI0E12683g.
- ATP + H2O + L-methionine -> diphosphate + S-adenosyl-L-methionine + phosphate in the cytoplasm. methionine adenosyltransferase, encoded by YALI0B14509g.
- O-succinyl-L-homoserine <-> ammonium + 2-oxobutanoate + succinate in the cytoplasm. O-succinylhomoserine lyase (elimination), encoded by YALI0C22088g or YALI0D17402g. Closed in the default model.
- 5'-S-methyl-5'-thioadenosine + phosphate -> adenine + S-methyl-5-thio-alpha-D-ribose 1-phosphate in the cytoplasm. 5'-methylthioadenosine phosphorylase, encoded by YALI0B13420g.
- S-methyl-5-thio-alpha-D-ribose 1-phosphate <-> S-methyl-5-thio-D-ribulose 1-phosphate in the cytoplasm. 5-methylthioribose-1-phosphate isomerase, encoded by YALI0A16698g.
- S-methyl-5-thio-D-ribulose 1-phosphate -> 5-(methylsulfanyl)-2,3-dioxopentyl phosphate + H2O in the cytoplasm. 5-methylthio-5-deoxy-D-ribulose 1-phosphate dehydratase, encoded by YALI0C20427g.
- 5-(methylsulfanyl)-2,3-dioxopentyl phosphate + 3 H2O -> 6 H+_p+1 + 4-methylthio-2-oxobutanoate + formate + phosphate in the cytoplasm. 2,3-diketo-5-methylthio-1-phosphopentane degradation reaction, encoded by YALI0A14498g and YALI0D16797g.
- 4-methylthio-2-oxobutanoate + L-glutamate -> 2-oxoglutarate + L-methionine in the cytoplasm. 2-keto-4-methylthiobutyrate transamination, no gene assigned.
- O-acetyl-L-homoserine + methanethiol -> H+_p+1 + acetate + L-methionine in the cytoplasm. O-acetylhomoserine (thiol)-lyase, encoded by YALI0D25168g.
- O-acetyl-L-homoserine + hydrogen sulfide -> H+_p+1 + L-homocysteine + acetate in the cytoplasm. O-acetylhomoserine (thiol)-lyase, encoded by YALI0D25168g.
- L-serine + acetyl-CoA -> O-acetyl-L-serine + coenzyme A in the cytoplasm. serine O-acetyltransferase, no gene assigned.
- hydrogen sulfide + O-acetyl-L-serine -> H+_p+1 + acetate + L-cysteine in the cytoplasm. cysteine synthase, encoded by YALI0D25168g.
- L-serine -> dehydroalanine + H2O in the cytoplasm. L-Serine hydro-lyase, encoded by YALI0E10307g or YALI0B16214g.

Genes: YALI0E04763g, YALI0E33143g, YALI0A14498g, YALI0D16797g, YALI0F11759g, YALI0E20361g, YALI0D00605g, YALI0D17402g, YALI0D25168g, YALI0F25641g, YALI0E00836g, YALI0B14509g, YALI0B13420g, YALI0F05874g, YALI0E12683g, YALI0C20427g, YALI0A16698g, YALI0E10307g, YALI0B16214g, YALI0C22088g